Pathway: Lysine degradation - Halomonas sp. NyZ770
KEGG pathway hany00310
Organism: Halomonas sp. NyZ770 (Prokaryotes > Bacteria > other Gammaproteobacteria > Halomonas)
Derived from the reference map by orthology, which does not show that the pathway is active here.
Only part of this genome's gene assignments is listed here.
Class: Metabolism > Amino acid metabolism

## Reactions
  5-Aminopentanoate <=> 5-Oxopentanoate. 5-Aminopentanoate + 2-Oxoglutarate <=> 5-Oxopentanoate + L-Glutamate (R02274, EC 2.6.1.48). Catalysed by 4-aminobutyrate aminotransferase / (S)-3-amino-2-methylpropionate transaminase / 5-aminovalerate transaminase: gabT (LG409_14605), gabT (LG409_16485).
  (S)-2-Hydroxyglutarate => 2-Oxoglutarate. (S)-2-Hydroxyglutarate + Quinone <=> 2-Oxoglutarate + Hydroquinone (R12217, EC 1.1.5.13). Catalysed by (S)-2-hydroxyglutarate dehydrogenase: lhgO (LG409_14575).
  Crotonoyl-CoA => (S)-3-Hydroxybutanoyl-CoA. (S)-3-Hydroxybutanoyl-CoA <=> Crotonoyl-CoA + H2O (R03026, EC 4.2.1.17). Catalysed by 3-hydroxyacyl-CoA dehydrogenase / enoyl-CoA hydratase / 3-hydroxybutyryl-CoA epimerase / enoyl-CoA isomerase: fadB (LG409_11015).
  (S)-3-Hydroxybutanoyl-CoA <=> Acetoacetyl-CoA. (S)-3-Hydroxybutanoyl-CoA + NAD+ <=> Acetoacetyl-CoA + NADH + H+ (R01975, EC 1.1.1.35). Catalysed by 3-hydroxyacyl-CoA dehydrogenase / enoyl-CoA hydratase / 3-hydroxybutyryl-CoA epimerase / enoyl-CoA isomerase: fadB.
  L-2-Aminoadipate 6-semialdehyde <=> L-2-Aminoadipate (R13037). Catalysed by L-aminoadipate-semialdehyde dehydrogenase: LG409_17485.
  2-Oxoadipate => (R)-2-Hydroxyglutarate. 2-Oxoadipate + Oxygen <=> (R)-2-Hydroxyglutarate + CO2 (R13011, EC 1.13.11.93). Catalysed by 2-oxoadipate dioxygenase/decarboxylase: LG409_17225.
  [Dihydrolipoyllysine-residue succinyltransferase] S-glutaryldihydrolipoyllysine => Glutaryl-CoA. Glutaryl-CoA + Enzyme N6-(dihydrolipoyl)lysine <=> CoA + [Dihydrolipoyllysine-residue succinyltransferase] S-glutaryldihydrolipoyllysine (R02571, EC 2.3.1.61). Catalysed by 2-oxoglutarate dehydrogenase E2 component (dihydrolipoamide succinyltransferase): odhB (LG409_12880).
  Enzyme N6-(dihydrolipoyl)lysine => Enzyme N6-(lipoyl)lysine. Enzyme N6-(dihydrolipoyl)lysine + NAD+ <=> Enzyme N6-(lipoyl)lysine + NADH + H+ (R07618, EC 1.8.1.4). Catalysed by dihydrolipoyl dehydrogenase: lpdA (LG409_12875).
